Secondary transporters in an organism or community that the file does not name
Subsystem of GCF_020709535.1 (pascalaldo/bigg_models_data), a genome-scale metabolic model of an organism or community that the file does not name. It holds 10 reactions and 7 genes.
The model file names no subsystems; reactions are grouped by the subsystem or pathway that their identifiers have in BiGG, VMH, KEGG or MetaCyc, so a group may be only a fragment of its pathway.

reaction | equation | compartment | EC | gene rule | PMID
CELBt2 | Cellobiose [extracellular space] + H+ [extracellular space] => Cellobiose [cytosol] + H+ [cytosol] | several | - | CLOINNGCF_020709535_02600 | -
CHORt2: Chorismate transport inout via proton symport | Chorismate [extracellular space] + H+ [extracellular space] => Chorismate [cytosol] + H+ [cytosol] | several | - | - | -
GALt2_3 | Beta D-Galactose [extracellular space] + H+ [extracellular space] => Beta D-Galactose [cytosol] + H+ [cytosol] | several | - | CLOINNGCF_020709535_02600 | -
GLCAt2 | Alpha D-glucose [extracellular space] + H+ [extracellular space] => Alpha D-glucose [cytosol] + H+ [cytosol] | several | - | CLOINNGCF_020709535_02600 | -
MALt3r | H+ [extracellular space] + L-Malate [cytosol] => H+ [cytosol] + L-Malate [extracellular space] | several | - | CLOINNGCF_020709535_17095 or CLOINNGCF_020709535_18410 | -
NAt6 | H+ [extracellular space] + Sodium [extracellular space] => H+ [cytosol] + Sodium [cytosol] | several | - | CLOINNGCF_020709535_09845 | -
SBTt2: D sorbitol transport in via proton symport | H+ [extracellular space] + D-Sorbitol [extracellular space] => H+ [cytosol] + D-Sorbitol [cytosol] | several | - | CLOINNGCF_020709535_02600 | -
XANt3 | Uracil [extracellular space] + Xanthine [extracellular space] => Uracil [cytosol] + Xanthine [cytosol] | several | - | CLOINNGCF_020709535_01830 | -
r1143: Major Facilitator(MFS) TCDB:2.A.18.6.3 | L-Aspartate [extracellular space] + Sodium [extracellular space] => L-Aspartate [cytosol] + Sodium [cytosol] | several | - | CLOINNGCF_020709535_19300 | -
r2136: Major Facilitator(MFS) TCDB:2.A.1.14.6 | Sodium [extracellular space] + Phosphate [extracellular space] => Sodium [cytosol] + Phosphate [cytosol] | several | - | CLOINNGCF_020709535_18160 | -

Genes: CLOINNGCF_020709535_02600, CLOINNGCF_020709535_17095, CLOINNGCF_020709535_18410, CLOINNGCF_020709535_09845, CLOINNGCF_020709535_01830, CLOINNGCF_020709535_19300, CLOINNGCF_020709535_18160